reductive acetyl coenzyme A pathway I (homoacetogenic bacteria) in an organism or community that the file does not name
Subsystem of GCA_051201525.1 (dienerlab/2026_strain_course), a genome-scale metabolic model of an organism or community that the file does not name. It holds 3 reactions and 2 genes.

reaction | equation | compartment | EC | gene rule | PMID
rxn00690_c0: Formate:tetrahydrofolate ligase (ADP-forming) | ATP + Formate + Tetrahydrofolate => Phosphate + ADP + 10-Formyltetrahydrofolate | cytosol | 6.3.4.3 | CP170812_1_2099 | -
rxn01211_c0: 5,10-Methenyltetrahydrofolate 5-hydrolase(decyclizing) | H2O + 5-10-Methenyltetrahydrofolate <=> H+ + 10-Formyltetrahydrofolate | cytosol | 3.5.4.9 | CP170812_1_2338 | -
rxn00907_c0: 5,10-methylenetetrahydrofolate:NADP+ oxidoreductase | NADP + 5-10-Methylenetetrahydrofolate <=> NADPH + 5-10-Methenyltetrahydrofolate | cytosol | 1.5.1.5 | CP170812_1_2338 | -